Lysine biosynthesis in Ligilactobacillus agilis
Subsystem of Lactobacillus agilis strain Marseille (Tjmoutinho/Lactobacillus), a genome-scale metabolic model of Ligilactobacillus agilis. It holds 7 reactions and 4 genes.
The model file names no subsystems; reactions are grouped by the subsystem or pathway that their identifiers have in BiGG, VMH, KEGG or MetaCyc, so a group may be only a fragment of its pathway.

1. N6-Acetyl-LL-2,6-diaminoheptanedioate amidohydrolase, EC 3.5.1.47
   H2O + N-acetyl-LL-2,6-diaminopimelate <-> Acetate + LL-2,6-Diaminopimelate  (cytosol)
   Genes: 1601_._5_._peg_._159

2. LL-2,6-Diaminoheptanedioate 2-epimerase, EC 5.1.1.7
   LL-2,6-Diaminopimelate <-> meso-2,6-Diaminopimelate  (cytosol)
   Genes: 1601_._5_._peg_._2025

3. meso-2,6-diaminoheptanedioate carboxy-lyase (L-lysine-forming), EC 4.1.1.20
   H+ + meso-2,6-Diaminopimelate <-> CO2 + L-Lysine  (cytosol)
   Genes: 1601_._5_._peg_._1930

4. UDP-N-acetylmuramoyl-L-alanyl-D-glutamate:(L)-meso-2,6-diaminoheptanedioate gamma-ligase (ADP-forming), EC 6.3.2.13
   ATP + meso-2,6-Diaminopimelate + UDP-N-acetylmuramoyl-L-alanyl-D-glutamate -> ADP + Phosphate + H+ + UDP-N-acetylmuramoyl-L-alanyl-D-gamma-glutamyl-meso-2-6-diaminopimelate  (cytosol)

5. UDP-N-acetylmuramoyl-L-alanyl-D-glutamyl-meso-2,6-diaminoheptanedioate:D-alanyl-D-alanine ligase(ADP-forming), EC 6.3.2.10, 6.3.2.15
   ATP + Ala-Ala + UDP-N-acetylmuramoyl-L-alanyl-D-gamma-glutamyl-meso-2-6-diaminopimelate -> ADP + Phosphate + H+ + UDP-N-acetylmuramoyl-L-alanyl-D-glutamyl-6-carboxy-L-lysyl-D-alanyl- D-alanine  (cytosol)

6. rxn03012, EC 3.5.99.-
   L-2-Amino-6-oxopimelate -> H2O + H+ + tetrahydrodipicolinate  (cytosol)

7. Acetyl-CoA:L-2,3,4,5-tetrahydrodipicolinate N2-acetyltransferase, EC 2.3.1.89
   H2O + Acetyl-CoA + tetrahydrodipicolinate <-> CoA + L-2-Acetamido-6-oxopimelate  (cytosol)
   Genes: 1601_._5_._peg_._160

Genes: 1601_._5_._peg_._160, 1601_._5_._peg_._2025, 1601_._5_._peg_._159, 1601_._5_._peg_._1930